One subsystem of KBase model GCF_001648175.1, a genome-scale metabolic model of Halotalea alkalilenta: 28 reactions and 27 genes.
The model file names no subsystems; reactions are grouped by the subsystem or pathway that their identifiers have in BiGG, VMH, KEGG or MetaCyc, so a group may be only a fragment of its pathway.

reaction | equation | compartment | EC | gene rule | PMID
Butyryl-[acyl-carrier protein]:malonyl-CoA C-acyltransferase(decarboxylating, oxoacyl- and enoyl-reducing and thioester-hydrolysing) | NADPH + 2 H+ + But-2-enoyl-[acyl-carrier protein] => NADP + Butyryl-ACP | cytosol | 1.3.1.10 | A5892_RS09930 and A5892_RS10520 | -
butyryl-[acyl-carrier protein]:malonyl-[acyl-carrier-protein] C-acyltransferase (decarboxylating) | Butyryl-ACP + Malonyl-acyl-carrierprotein- => CO2 + 3-Oxohexanoyl-[acp] + ACP | cytosol | 2.3.1.179, 2.3.1.180, 2.3.1.41 | A5892_RS11205 or A5892_RS19335 | -
(3R)-3-Hydroxyhexanoyl-[acyl-carrier-protein]:NADP+ oxidoreductase | NADP + D-3-Hydroxyhexanoyl-[acp] <=> NADPH + 3-Oxohexanoyl-[acp] | cytosol | 1.1.1.100, 2.3.1.85, 2.3.1.86 | A5892_RS11195 and A5892_RS16530 and A5892_RS06555 and A5892_RS06480 and A5892_RS16645 and A5892_RS04135 and A5892_RS09915 and A5892_RS01525 and A5892_RS04130 and A5892_RS09510 and A5892_RS02670 and A5892_RS17710 and A5892_RS06475 and A5892_RS01480 and A5892_RS09030 | -
[Acyl-carrier-protein] acetyltransferase | CoA + H+ + hexadecanoyl-acp <=> Palmitoyl-CoA + ACP | cytosol | - | A5892_RS11190 | -
Malonyl-CoA:[acyl-carrier-protein] S-malonyltransferase | H+ + Malonyl-CoA + ACP <=> CoA + Malonyl-acyl-carrierprotein- | cytosol | 2.3.1.39, 2.3.1.85, 2.3.1.86 | A5892_RS11190 | -
hexanoyl-[acyl-carrier protein]:malonyl-[acyl-carrier-protein] C-acyltransferase (decarboxylating) | H+ + Hexanoyl-ACP + Malonyl-acyl-carrierprotein- => CO2 + 3-oxooctanoyl-acp + ACP | cytosol | 2.3.1.179, 2.3.1.180, 2.3.1.41 | A5892_RS11205 or A5892_RS19335 | -
(3R)-3-Hydroxyoctanoyl-[acyl-carrier-protein]:NADP+ oxidoreductase | NADP + (R)-3-Hydroxyoctanoyl-[acyl-carrier protein] <=> NADPH + H+ + 3-oxooctanoyl-acp | cytosol | 1.1.1.100, 2.3.1.85, 2.3.1.86 | A5892_RS06480 and A5892_RS11195 and A5892_RS16530 and A5892_RS06555 and A5892_RS04135 and A5892_RS16645 and A5892_RS09915 and A5892_RS01525 and A5892_RS04130 and A5892_RS09510 and A5892_RS02670 and A5892_RS17710 and A5892_RS06475 and A5892_RS01480 and A5892_RS09030 | -
acetyl-CoA:[acyl-carrier-protein] S-acetyltransferase | Acetyl-CoA + ACP <=> CoA + Acetyl-ACP | cytosol | 2.3.1.179, 2.3.1.180, 2.3.1.38 | A5892_RS11205 | -
Acyl-[acyl-carrier-protein]:malonyl-[acyl-carrier-protein] C-acyltransferase (decarboxylating) | Malonyl-acyl-carrierprotein- + Acetyl-ACP => CO2 + Acetoacetyl-ACP + ACP | cytosol | 2.3.1.179, 2.3.1.180, 2.3.1.41 | A5892_RS11205 or A5892_RS19335 | -
(3R)-3-Hydroxybutanoyl-[acyl-carrier protein]:NADP+ oxidoreductase | NADP + (R)-3-Hydroxybutanoyl-[acyl-carrier protein] <=> NADPH + Acetoacetyl-ACP | cytosol | 1.1.1.100, 2.3.1.85, 2.3.1.86 | A5892_RS11195 and A5892_RS16645 and A5892_RS16530 and A5892_RS06555 and A5892_RS06480 and A5892_RS01525 and A5892_RS09915 and A5892_RS04130 and A5892_RS09510 and A5892_RS02670 and A5892_RS01480 and A5892_RS17710 and A5892_RS06475 and A5892_RS04135 and A5892_RS09030 | -
fatty-acyl-ACP synthase (n-C14:0ACP), mitochondrial | H2O + 2 NADP + CO2 + Myristoyl-ACP + ACP => 2 NADPH + 2 H+ + Dodecanoyl-ACP + Malonyl-acyl-carrierprotein- | cytosol | - | - | -
dodecanoyl-[acyl-carrier-protein]:malonyl-[acyl-carrier-protein] C-acyltransferase (decarboxylating) | Dodecanoyl-ACP + Malonyl-acyl-carrierprotein- => CO2 + 3-oxotetradecanoyl-acp + ACP | cytosol | 2.3.1.179, 2.3.1.180, 2.3.1.41 | A5892_RS11205 or A5892_RS19335 | -
(3R)-3-Hydroxytetradecanoyl-[acyl-carrier-protein]:NADP+ oxidoreductase | NADP + HMA <=> NADPH + 3-oxotetradecanoyl-acp | cytosol | 1.1.1.100, 2.3.1.85, 2.3.1.86 | A5892_RS11195 and A5892_RS16645 and A5892_RS06480 and A5892_RS16530 and A5892_RS06555 and A5892_RS01525 and A5892_RS09915 and A5892_RS04130 and A5892_RS09510 and A5892_RS02670 and A5892_RS01480 and A5892_RS17710 and A5892_RS06475 and A5892_RS04135 and A5892_RS09030 | -
Decanoyl-[acyl-carrier protein]:malonyl-[acyl-carrier-protein] C-acyltransferase (decarboxylating) | Decanoyl-ACP + Malonyl-acyl-carrierprotein- => CO2 + 3-oxododecanoyl-acp + ACP | cytosol | 2.3.1.179, 2.3.1.180, 2.3.1.41 | A5892_RS11205 or A5892_RS19335 | -
(3R)-3-Hydroxydodecanoyl-[acyl-carrier-protein]:NADP+ oxidoreductase | NADP + D-3-Hydroxydodecanoyl-[acp] <=> NADPH + 3-oxododecanoyl-acp | cytosol | 1.1.1.100, 2.3.1.85, 2.3.1.86 | A5892_RS11195 and A5892_RS16645 and A5892_RS06480 and A5892_RS16530 and A5892_RS06555 and A5892_RS01525 and A5892_RS09915 and A5892_RS04130 and A5892_RS09510 and A5892_RS02670 and A5892_RS01480 and A5892_RS17710 and A5892_RS06475 and A5892_RS04135 and A5892_RS09030 | -
Tetradecanoyl-[acyl-carrier protein]:malonyl-[acyl-carrier-protein] C-acyltransferase (decarboxylating) | Myristoyl-ACP + Malonyl-acyl-carrierprotein- => CO2 + 3-oxohexadecanoyl-acp + ACP | cytosol | 2.3.1.179, 2.3.1.180, 2.3.1.41 | A5892_RS11205 or A5892_RS19335 | -
(3R)-3-Hydroxypalmitoyl-[acyl-carrier-protein]:NADP+ oxidoreductase | NADP + R-3-hydroxypalmitoyl-acyl-carrierprotein- <=> NADPH + 3-oxohexadecanoyl-acp | cytosol | 1.1.1.100, 2.3.1.85, 2.3.1.86 | A5892_RS06480 and A5892_RS16645 and A5892_RS11195 and A5892_RS06555 and A5892_RS16530 and A5892_RS01525 and A5892_RS09915 and A5892_RS04130 and A5892_RS09510 and A5892_RS02670 and A5892_RS01480 and A5892_RS17710 and A5892_RS06475 and A5892_RS04135 and A5892_RS09030 | -
Octanoyl-[acyl-carrier protein]:malonyl-[acyl-carrier-protein] C-acyltransferase (decarboxylating) | Octanoyl-ACP + Malonyl-acyl-carrierprotein- => CO2 + 3-oxodecanoyl-acp + ACP | cytosol | 2.3.1.179, 2.3.1.180, 2.3.1.41 | A5892_RS11205 or A5892_RS19335 | -
(3R)-3-Hydroxydecanoyl-[acyl-carrier-protein]:NADP+ oxidoreductase | NADP + (R)-3-Hydroxydecanoyl-[acyl-carrier protein] <=> NADPH + H+ + 3-oxodecanoyl-acp | cytosol | 1.1.1.100, 2.3.1.85, 2.3.1.86 | A5892_RS11195 and A5892_RS06480 and A5892_RS16530 and A5892_RS06555 and A5892_RS04135 and A5892_RS16645 and A5892_RS09915 and A5892_RS01525 and A5892_RS04130 and A5892_RS09510 and A5892_RS02670 and A5892_RS17710 and A5892_RS06475 and A5892_RS01480 and A5892_RS09030 | -
biotin-carboxyl-carrier-protein:carbon-dioxide ligase (ADP-forming) | ATP + H2CO3 + Holo-[carboxylase] <=> ADP + Phosphate + H+ + Carboxybiotin-carboxyl-carrier protein | cytosol | 6.3.4.14 | A5892_RS10660 and A5892_RS10665 and A5892_RS19600 and A5892_RS06710 and A5892_RS12425 | -
Tetradecanoyl-[acyl-carrier protein]:malonyl-CoA C-acyltransferase(decarboxylating, oxoacyl- and enoyl-reducing and thioester-hydrolysing) | NADPH + 2 H+ + (2E)-Tetradecenoyl-[acp] => NADP + Myristoyl-ACP | cytosol | 1.3.1.10, 2.3.1.85 | A5892_RS09930 and A5892_RS10520 | -
Decanoyl-[acyl-carrier protein]:malonyl-CoA C-acyltransferase(decarboxylating, oxoacyl- and enoyl-reducing and thioester-hydrolysing) | NADPH + 2 H+ + (2E)-Decenoyl-[acp] => NADP + Decanoyl-ACP | cytosol | 1.3.1.10, 2.3.1.85 | A5892_RS09930 and A5892_RS10520 | -
fatty-acid--CoA ligase (hexadecenoate), peroxisomal | ATP + CoA + hexadecenoate => PPi + AMP + Hexadecenoyl-CoA | cytosol | - | A5892_RS05420 and A5892_RS13195 | -
Hexanoyl-[acyl-carrier protein]:oxoacyl- and enoyl-reducing and thioester-hydrolysing) | NADPH + H+ + (2E)-Hexenoyl-[acp] => NADP + Hexanoyl-ACP | cytosol | 1.3.1.10, 1.3.1.39, 2.3.1.85 | A5892_RS09930 and A5892_RS10520 | -
Palmitate:CoA ligase (AMP-forming) | ATP + CoA + Palmitate => PPi + AMP + H+ + Palmitoyl-CoA | cytosol | 6.2.1.3 | A5892_RS05420 and A5892_RS13195 | -
Hexadecanoyl-[acyl-carrier protein:malonyl-CoA C-acyltransferase(decarboxylating, oxoacyl- and enoyl-reducing and thioester-hydrolysing) | NADPH + H+ + (2E)-Hexadecenoyl-[acp] => NADP + hexadecanoyl-acp | cytosol | 1.3.1.10, 2.3.1.85 | A5892_RS09930 and A5892_RS10520 | -
Dodecanoyl-[acyl-carrier protein]: malonyl-CoA C-acyltransferase(decarboxylating, oxoacyl- and enoyl-reducing and thioester-hydrolysing) | NADPH + 2 H+ + (2E)-Dodecenoyl-[acp] => NADP + Dodecanoyl-ACP | cytosol | 1.3.1.10, 1.3.1.39, 2.3.1.85 | A5892_RS09930 and A5892_RS10520 | -
Octanoyl-[acyl-carrier protein]:malonyl-CoA C-acyltransferase(decarboxylating, oxoacyl- and enoyl-reducing and thioester-hydrolysing) | NADPH + H+ + (2E)-Octenoyl-[acp] => NADP + Octanoyl-ACP | cytosol | 1.3.1.10, 1.3.1.39, 2.3.1.85 | A5892_RS09930 and A5892_RS10520 | -

Subsystem: Fatty acid biosynthesis